One subsystem of Path2Models BMID000000140365, a genome-scale metabolic model of Bacillus halodurans (strain ATCC BAA-125 / DSM 18197 / FERM 7344 / JCM 9153 / C-125): 26 reactions and 21 genes.
The model assigns no subsystems; reactions are grouped by the KEGG pathway of their KEGG reaction, so a group may be only a fragment of its pathway. Arrows are two-way because the pipeline did not curate directions.

1. L-aspartate:oxygen oxidoreductase, EC 1.4.3.16
   H(+) + hydrogen peroxide + Iminoaspartate <=> dioxygen + L-aspartate(1-)  (intracellular)
   Genes: BH1218 or MetaCyc_GJC5_1296_MONOMER

2. L-aspartate:NADP+ oxidoreductase (deaminating), EC 1.4.1.21
   H(+) + H(+) + Iminoaspartate + NADPH <=> L-aspartate(1-) + NADP(+)  (intracellular)
   Genes: BH1218

3. L-aspartate:NAD+ oxidoreductase (deaminating), EC 1.4.1.21
   H(+) + H(+) + NADH(2-) + Iminoaspartate <=> L-aspartate(1-) + NAD(+)  (intracellular)
   Genes: BH1218

4. deamido-NAD+:ammonia ligase (AMP-forming), EC 6.3.1.5, 6.3.5.1
   H(+) + diphosphate(3-) + AMP + NAD(+) <=> NH4(+) + ATP + deamido-NAD(2-)  (intracellular)
   Genes: BH2285 or MetaCyc_GJC5_2369_MONOMER

5. ATP:nicotinamide-nucleotide adenylyltransferase, EC 2.7.7.1, 2.7.7.18
   H(+) + nicotinate beta-D-ribonucleotide + ATP <=> diphosphate(3-) + deamido-NAD(2-)  (intracellular)
   Genes: BH1326 or MetaCyc_GJC5_1405_MONOMER

6. Deamido-NAD+:L-glutamine amido-ligase (AMP-forming), EC 6.3.1.5, 6.3.5.1
   H2O + ATP + deamido-NAD(2-) + L-glutamine zwitterion <=> H(+) + diphosphate(3-) + AMP + NAD(+) + L-glutamate  (intracellular)
   Genes: BH2285 or MetaCyc_GJC5_2369_MONOMER

7. ATP:nicotinamide-nucleotide adenylyltransferase, EC 2.7.7.1, 2.7.7.18
   H(+) + ATP + beta-nicotinamide D-ribonucleotide <=> diphosphate(3-) + NAD(+)  (intracellular)
   Genes: BH1326

8. ATP:NAD+ 2'-phosphotransferase, EC 2.7.1.23
   H(+) + NADP(+) + ADP <=> ATP + NAD(+)  (intracellular)
   Genes: BH2848 or BH3199 or MetaCyc_GJC5_2944_MONOMER or MetaCyc_GJC5_3298_MONOMER

9. NADPH:NAD+ oxidoreductase, EC 1.6.1.1, 1.6.1.2
   NADPH + NAD(+) <=> NADH(2-) + NADP(+)  (intracellular)
   Genes: BH2848 or BH3199

10. 6-hydroxy-3-succinoylpyridine hydrolase, EC 1.14.13.163, 3.7.1.-
   2 H(+) + 2 NADH(2-) + dioxygen + 4-(6-hydroxypyridin-3-yl)-4-oxobutanoate <=> 4-oxobutanoate + H2O + 2 NAD(+) + pyridine-2,5-diol  (intracellular)

11. 2,5-dihydroxypyridine:oxygen 5,6-oxidoreductase, EC 1.13.11.9
   H(+) + N-formylmaleamate <=> dioxygen + pyridine-2,5-diol  (intracellular)

12. NAD nucleosidase, mitochondrial, EC 3.2.2.5, 3.2.2.6, 3.5.1.-
   H2O + NAD(+) <=> H(+) + nicotinamide + ADP-D-ribose  (intracellular)

13. N-Ribosylnicotinamide:orthophosphate ribosyltransferase, EC 2.4.2.1
   H(+) + nicotinamide + alpha-D-ribose 1-phosphate(2-) <=> beta-nicotinamide D-riboside + phosphate  (intracellular)
   Genes: BH1531 or BH1532

14. Nicotinamide ribonucleotide phosphohydrolase, EC 3.1.3.5
   H2O + beta-nicotinamide D-ribonucleotide <=> beta-nicotinamide D-riboside + phosphate  (intracellular)
   Genes: BH1015

15. Nicotinamide D-ribonucleotide phosphoribohydrolase, EC 3.2.2.14
   H2O + beta-nicotinamide D-ribonucleotide <=> H(+) + nicotinamide + D-ribose 5-phosphate  (intracellular)

16. Nicotinamide amidohydrolase, EC 3.5.1.19
   H2O + nicotinamide <=> NH4(+) + nicotinate  (intracellular)
   Genes: MetaCyc_GJC5_3880_MONOMER

17. Nicotinate D-ribonucleoside:orthophosphate ribosyltransferase, EC 2.4.2.1
   H(+) + nicotinate + alpha-D-ribose 1-phosphate(2-) <=> beta-D-ribosylnicotinate + phosphate  (intracellular)
   Genes: BH1531 or BH1532

18. Nicotinate D-ribonucleotide phosphohydrolase, EC 3.1.3.5
   nicotinate beta-D-ribonucleotide + H2O <=> beta-D-ribosylnicotinate + phosphate  (intracellular)
   Genes: BH1015

19. Nicotinate D-ribonucleotide:diphosphate phosphoribosyltransferase, EC 2.4.2.11
   H(+) + nicotinate + 5-phosphoribosyl diphosphate <=> diphosphate(3-) + nicotinate beta-D-ribonucleotide  (intracellular)
   Genes: BH3249 or MetaCyc_GJC5_3348_MONOMER

20. Nicotinate-nucleotide:pyrophosphate phosphoribosyltransferase (carboxylating), EC 2.4.2.19
   2 H(+) + 5-phosphoribosyl diphosphate + quinolinate(2-) <=> diphosphate(3-) + CO(2) + nicotinate beta-D-ribonucleotide  (intracellular)
   Genes: BH1219 or MetaCyc_GJC5_1297_MONOMER

21. Nicotinamide-D-ribonucleotide amidohydrolase, EC 3.5.1.42
   H2O + beta-nicotinamide D-ribonucleotide <=> NH4(+) + nicotinate beta-D-ribonucleotide  (intracellular)

22. maleamate amidohydrolase, EC 3.5.1.107
   H2O + maleamate <=> maleate(2-) + NH4(+)  (intracellular)

23. Maleate cis-trans-isomerase, EC 5.2.1.1
   fumarate(2-) <=> maleate(2-)  (intracellular)

24. NAD+ phosphohydrolase, EC 3.6.1.22, 3.6.1.9, 6.5.1.2
   H2O + NAD(+) <=> 2 H(+) + AMP + beta-nicotinamide D-ribonucleotide  (intracellular)
   Genes: MetaCyc_GJC5_29_MONOMER

25. glycerone phosphate:iminosuccinate alkyltransferase (cyclizing), EC 2.5.1.72
   Iminoaspartate + glycerone phosphate <=> 2 H2O + quinolinate(2-) + phosphate  (intracellular)
   Genes: BH1220 or MetaCyc_GJC5_1298_MONOMER

26. N-formylmaleamic acid amidohydrolase, EC 3.5.1.106
   H2O + N-formylmaleamate <=> H(+) + formate + maleamate  (intracellular)

Genes: BH1218, MetaCyc_GJC5_1296_MONOMER, BH1220, MetaCyc_GJC5_1298_MONOMER, BH1219, MetaCyc_GJC5_1297_MONOMER, BH1015, BH1531, BH1532, BH1326, MetaCyc_GJC5_1405_MONOMER, BH2285, MetaCyc_GJC5_2369_MONOMER, BH3249, MetaCyc_GJC5_3348_MONOMER, BH2848, BH3199, MetaCyc_GJC5_2944_MONOMER, MetaCyc_GJC5_3298_MONOMER, MetaCyc_GJC5_29_MONOMER, MetaCyc_GJC5_3880_MONOMER

Subsystem: Nicotinate and nicotinamide metabolism